Lactobacillus sp. UMNPBX17 (Tjmoutinho/Lactobacillus): Valine, leucine and isoleucine degradation
Organism: Lactobacillus sp. UMNPBX17
4 reactions and 2 genes.
The model file names no subsystems; reactions are grouped by the subsystem or pathway that their identifiers have in BiGG, VMH, KEGG or MetaCyc, so a group may be only a fragment of its pathway.

1. L-Isoleucine:2-oxoglutarate aminotransferase, EC 2.6.1.42
   2-Oxoglutarate + L-Isoleucine ⇌ L-Glutamate + 3MOP  (cytosol)
   Genes: 2042030_._3_._peg_._1469

2. L-Valine:2-oxoglutarate aminotransferase, EC 2.6.1.42, 2.6.1.6
   2-Oxoglutarate + L-Valine ⇌ L-Glutamate + 3-Methyl-2-oxobutanoate  (cytosol)
   Genes: 2042030_._3_._peg_._1469

3. L-Leucine:2-oxoglutarate aminotransferase, EC 2.6.1.42, 2.6.1.6, 2.6.1.67
   2-Oxoglutarate + L-Leucine ⇌ L-Glutamate + 4MOP  (cytosol)
   Genes: 2042030_._3_._peg_._1469

4. acetyl-CoA:propanoyl-CoA 2-C-acetyltransferase, EC 2.3.1.16, 2.3.1.9
   Acetyl-CoA + Propionyl-CoA ⇌ CoA + 2-Methylacetoacetyl-CoA  (cytosol)
   Genes: 2042030_._3_._peg_._933

Genes: 2042030_._3_._peg_._1469, 2042030_._3_._peg_._933